Biosynthesis of secondary metabolites - Fermentimonas caenicola (part 1 of 2)
KEGG pathway pbt01110
Organism: Fermentimonas caenicola (Prokaryotes > Bacteria > Bacteroidota > Fermentimonas)
The steps and any description are KEGG's general ones. This genome's genes are matched to them by orthology.
Only part of this genome's gene assignments is listed here.
Class: Pathway map

## Valine/isoleucine biosynthesis, pyruvate => valine / 2-oxobutanoate => isoleucine (module M00019, complete in this genome)
Step 1: Pyruvate <=> (S)-2-Acetolactate. (S)-2-Acetolactate + CO2 <=> 2 Pyruvate (R00226, EC 2.2.1.6). Catalysed by acetolactate synthase I/II/III large subunit: ilvB (ING2E5B_0729).
Step 2: (S)-2-Acetolactate <=> 3-Hydroxy-3-methyl-2-oxobutanoic acid (R05071, EC 1.1.1.86). Catalysed by ketol-acid reductoisomerase: ilv-2 (ING2E5B_0731).
Step 3: 3-Hydroxy-3-methyl-2-oxobutanoic acid <=> (R)-2,3-Dihydroxy-3-methylbutanoate. (R)-2,3-Dihydroxy-3-methylbutanoate + NADP+ <=> 3-Hydroxy-3-methyl-2-oxobutanoic acid + NADPH + H+ (R04440, EC 1.1.1.86). Catalysed by ketol-acid reductoisomerase: ilv-2.
  Alternative to steps 2-3: (S)-2-Acetolactate => (R)-2,3-Dihydroxy-3-methylbutanoate. (R)-2,3-Dihydroxy-3-methylbutanoate + NADP+ <=> (S)-2-Acetolactate + NADPH + H+ (R04439, EC 1.1.1.86). Catalysed by ketol-acid reductoisomerase: ilv-2.
Step 4: (R)-2,3-Dihydroxy-3-methylbutanoate <=> 3-Methyl-2-oxobutanoic acid. (R)-2,3-Dihydroxy-3-methylbutanoate <=> 3-Methyl-2-oxobutanoic acid + H2O (R04441, EC 4.2.1.9). Catalysed by dihydroxy-acid dehydratase: ilvD1 (ING2E5B_0728), ilvD3 (ING2E5B_1611).
Step 5: 3-Methyl-2-oxobutanoic acid <=> L-Valine. L-Valine + 2-Oxoglutarate <=> 3-Methyl-2-oxobutanoic acid + L-Glutamate (R01214, EC 2.6.1.42). Catalysed by branched-chain amino acid aminotransferase: ilvE (ING2E5B_2297).
Step 6: New starting compound: 2-Oxobutanoate <=> (S)-2-Aceto-2-hydroxybutanoate. Pyruvate + 2-Oxobutanoate <=> (S)-2-Aceto-2-hydroxybutanoate + CO2 (R08648, EC 2.2.1.6). Catalysed by acetolactate synthase I/II/III large subunit: ilvB.
Step 7: (S)-2-Aceto-2-hydroxybutanoate <=> (R)-3-Hydroxy-3-methyl-2-oxopentanoate (R05069, EC 1.1.1.86). Catalysed by ketol-acid reductoisomerase: ilv-2.
Step 8: (R)-3-Hydroxy-3-methyl-2-oxopentanoate <=> (R)-2,3-Dihydroxy-3-methylpentanoate. (R)-2,3-Dihydroxy-3-methylpentanoate + NADP+ <=> (R)-3-Hydroxy-3-methyl-2-oxopentanoate + NADPH + H+ (R05068, EC 1.1.1.86). Catalysed by ketol-acid reductoisomerase: ilv-2.
Step 9: (R)-2,3-Dihydroxy-3-methylpentanoate <=> (S)-3-Methyl-2-oxopentanoic acid. (R)-2,3-Dihydroxy-3-methylpentanoate <=> (S)-3-Methyl-2-oxopentanoic acid + H2O (R05070, EC 4.2.1.9). Catalysed by dihydroxy-acid dehydratase: ilvD1, ilvD3.
Step 10: (S)-3-Methyl-2-oxopentanoic acid <=> L-Isoleucine. L-Isoleucine + 2-Oxoglutarate <=> (S)-3-Methyl-2-oxopentanoic acid + L-Glutamate (R02199, EC 2.6.1.42). Catalysed by branched-chain amino acid aminotransferase: ilvE.

## Histidine biosynthesis, PRPP => histidine (module M00026, complete in this genome)
Step 1: 5-Phospho-alpha-D-ribose 1-diphosphate <=> 1-(5-Phospho-D-ribosyl)-ATP. 1-(5-Phospho-D-ribosyl)-ATP + Diphosphate <=> ATP + 5-Phospho-alpha-D-ribose 1-diphosphate (R01071, EC 2.4.2.17). Catalysed by ATP phosphoribosyltransferase: hisG (ING2E5B_0813).
Step 2: 1-(5-Phospho-D-ribosyl)-ATP <=> Phosphoribosyl-AMP. 1-(5-Phospho-D-ribosyl)-ATP + H2O <=> Phosphoribosyl-AMP + Diphosphate (R04035, EC 3.6.1.31). Catalysed by phosphoribosyl-AMP cyclohydrolase / phosphoribosyl-ATP pyrophosphohydrolase: hisI (ING2E5B_0806).
Step 3: Phosphoribosyl-AMP <=> 5-(5-Phospho-D-ribosylaminoformimino)-1-(5-phosphoribosyl)-imidazole-4-carboxamide. Phosphoribosyl-AMP + H2O <=> 5-(5-Phospho-D-ribosylaminoformimino)-1-(5-phosphoribosyl)-imidazole-4-carboxamide (R04037, EC 3.5.4.19). Catalysed by phosphoribosyl-AMP cyclohydrolase / phosphoribosyl-ATP pyrophosphohydrolase: hisI.
Step 4: 5-(5-Phospho-D-ribosylaminoformimino)-1-(5-phosphoribosyl)-imidazole-4-carboxamide <=> N-(5'-Phospho-D-1'-ribulosylformimino)-5-amino-1-(5''-phospho-D-ribosyl)-4-imidazolecarboxamide (R04640, EC 5.3.1.16). Catalysed by phosphoribosylformimino-5-aminoimidazole carboxamide ribotide isomerase: hisA (ING2E5B_0808).
Step 5: N-(5'-Phospho-D-1'-ribulosylformimino)-5-amino-1-(5''-phospho-D-ribosyl)-4-imidazolecarboxamide <=> D-erythro-1-(Imidazol-4-yl)glycerol 3-phosphate. N-(5'-Phospho-D-1'-ribulosylformimino)-5-amino-1-(5''-phospho-D-ribosyl)-4-imidazolecarboxamide + L-Glutamine <=> D-erythro-1-(Imidazol-4-yl)glycerol 3-phosphate + 1-(5'-Phosphoribosyl)-5-amino-4-imidazolecarboxamide + L-Glutamate (R04558, EC 4.3.2.10). Catalysed by imidazole glycerol-phosphate synthase subunit HisF: hisF (ING2E5B_0807); imidazole glycerol-phosphate synthase subunit HisH: hisH (ING2E5B_0809).
Step 6: D-erythro-1-(Imidazol-4-yl)glycerol 3-phosphate <=> 3-(Imidazol-4-yl)-2-oxopropyl phosphate. D-erythro-1-(Imidazol-4-yl)glycerol 3-phosphate <=> 3-(Imidazol-4-yl)-2-oxopropyl phosphate + H2O (R03457, EC 4.2.1.19). Catalysed by imidazoleglycerol-phosphate dehydratase / histidinol-phosphatase: hisB (ING2E5B_0810).
Step 7: 3-(Imidazol-4-yl)-2-oxopropyl phosphate <=> L-Histidinol phosphate. L-Histidinol phosphate + 2-Oxoglutarate <=> 3-(Imidazol-4-yl)-2-oxopropyl phosphate + L-Glutamate (R03243, EC 2.6.1.9). Catalysed by histidinol-phosphate aminotransferase: hisC (ING2E5B_0811).
Step 8: L-Histidinol phosphate <=> L-Histidinol. L-Histidinol phosphate + H2O <=> L-Histidinol + Orthophosphate (R03013, EC 3.1.3.15). Catalysed by imidazoleglycerol-phosphate dehydratase / histidinol-phosphatase: hisB.
Step 9: L-Histidinol <=> L-Histidinal. L-Histidinol + NAD+ <=> L-Histidinal + NADH + H+ (R03012, EC 1.1.1.23). Catalysed by histidinol dehydrogenase: hisD (ING2E5B_0812).
Step 10: L-Histidinal <=> L-Histidine. L-Histidinal + H2O + NAD+ <=> L-Histidine + NADH + H+ (R01163, EC 1.1.1.23). Catalysed by histidinol dehydrogenase: hisD.

## Lysine biosynthesis, DAP aminotransferase pathway, aspartate => lysine (module M00527, complete in this genome)
Step 1: L-Aspartate <=> 4-Phospho-L-aspartate. ATP + L-Aspartate <=> ADP + 4-Phospho-L-aspartate (R00480, EC 2.7.2.4). Catalysed by aspartate kinase: ING2E5B_0028; bifunctional aspartokinase / homoserine dehydrogenase 1: thrA (ING2E5B_2217).
Step 2: 4-Phospho-L-aspartate <=> L-Aspartate 4-semialdehyde. L-Aspartate 4-semialdehyde + Orthophosphate + NADP+ <=> 4-Phospho-L-aspartate + NADPH + H+ (R02291, EC 1.2.1.11). Catalysed by aspartate-semialdehyde dehydrogenase: asd (ING2E5B_1847).
Step 3: L-Aspartate 4-semialdehyde <=> (2S,4S)-4-Hydroxy-2,3,4,5-tetrahydrodipicolinate. L-Aspartate 4-semialdehyde + Pyruvate <=> (2S,4S)-4-Hydroxy-2,3,4,5-tetrahydrodipicolinate + H2O (R10147, EC 4.3.3.7). Catalysed by 4-hydroxy-tetrahydrodipicolinate synthase: dapA (ING2E5B_2404).
Step 4: (2S,4S)-4-Hydroxy-2,3,4,5-tetrahydrodipicolinate <=> 2,3,4,5-Tetrahydrodipicolinate. 2,3,4,5-Tetrahydrodipicolinate + NAD+ + H2O <=> (2S,4S)-4-Hydroxy-2,3,4,5-tetrahydrodipicolinate + NADH + H+ (R04198, EC 1.17.1.8). Catalysed by 4-hydroxy-tetrahydrodipicolinate reductase: dapB (ING2E5B_1902). Alternatively: 2,3,4,5-Tetrahydrodipicolinate + NADP+ + H2O <=> (2S,4S)-4-Hydroxy-2,3,4,5-tetrahydrodipicolinate + NADPH + H+ (R04199, EC 1.17.1.8). Catalysed by 4-hydroxy-tetrahydrodipicolinate reductase: dapB.
Step 5: 2,3,4,5-Tetrahydrodipicolinate <=> LL-2,6-Diaminoheptanedioate. LL-2,6-Diaminoheptanedioate + 2-Oxoglutarate <=> 2,3,4,5-Tetrahydrodipicolinate + L-Glutamate + H2O (R07613, EC 2.6.1.83). Catalysed by LL-diaminopimelate aminotransferase: ING2E5B_2057, dapL (ING2E5B_2302).
Step 6: LL-2,6-Diaminoheptanedioate <=> meso-2,6-Diaminoheptanedioate (R02735, EC 5.1.1.7). Catalysed by diaminopimelate epimerase: dapF (ING2E5B_2301).
Step 7: meso-2,6-Diaminoheptanedioate <=> L-Lysine. meso-2,6-Diaminoheptanedioate <=> L-Lysine + CO2 (R00451, EC 4.1.1.20). Catalysed by diaminopimelate decarboxylase: lysA (ING2E5B_0302).

## Tryptophan biosynthesis, chorismate => tryptophan (module M00023, complete in this genome)
Step 1: Chorismate <=> Anthranilate. Chorismate + Ammonia <=> Anthranilate + Pyruvate + H2O (R00985, EC 4.1.3.27). Catalysed by anthranilate synthase component I: ING2E5B_2138; anthranilate synthase component II: ING2E5B_2137. Alternatively: Chorismate + L-Glutamine <=> Anthranilate + Pyruvate + L-Glutamate (R00986, EC 4.1.3.27). Catalysed by anthranilate synthase component I: ING2E5B_2138; anthranilate synthase component II: ING2E5B_2137.
Step 2: Anthranilate <=> N-(5-Phospho-D-ribosyl)anthranilate. N-(5-Phospho-D-ribosyl)anthranilate + Diphosphate <=> Anthranilate + 5-Phospho-alpha-D-ribose 1-diphosphate (R01073, EC 2.4.2.18). Catalysed by anthranilate phosphoribosyltransferase: trpD (ING2E5B_2136).
Step 3: N-(5-Phospho-D-ribosyl)anthranilate <=> 1-(2-Carboxyphenylamino)-1-deoxy-D-ribulose 5-phosphate (R03509, EC 5.3.1.24). Catalysed by phosphoribosylanthranilate isomerase: trpF (ING2E5B_2134).
Step 4: 1-(2-Carboxyphenylamino)-1-deoxy-D-ribulose 5-phosphate <=> Indoleglycerol phosphate. 1-(2-Carboxyphenylamino)-1-deoxy-D-ribulose 5-phosphate <=> Indoleglycerol phosphate + CO2 + H2O (R03508, EC 4.1.1.48). Catalysed by indole-3-glycerol phosphate synthase: trpC (ING2E5B_2135).
Step 5: Indoleglycerol phosphate <=> L-Tryptophan. L-Serine + Indoleglycerol phosphate <=> L-Tryptophan + D-Glyceraldehyde 3-phosphate + H2O (R02722, EC 4.2.1.20). Catalysed by tryptophan synthase alpha chain: trpA (ING2E5B_2133); tryptophan synthase beta chain: trpB (ING2E5B_2139); tryptophan synthase beta chain: trpB2 (ING2E5B_0786).

## Leucine biosynthesis, 2-oxoisovalerate => 2-oxoisocaproate (module M00432, complete in this genome)
Step 1: 3-Methyl-2-oxobutanoic acid + Acetyl-CoA <=> alpha-Isopropylmalate. alpha-Isopropylmalate + CoA <=> Acetyl-CoA + 3-Methyl-2-oxobutanoic acid + H2O (R01213, EC 2.3.3.13). Catalysed by 2-isopropylmalate synthase: leuA (ING2E5B_0723).
Step 2: alpha-Isopropylmalate <=> (2R,3S)-3-Isopropylmalate. alpha-Isopropylmalate <=> 2-Isopropylmaleate + H2O (R03968, EC 4.2.1.33). Catalysed by 3-isopropylmalate/(R)-2-methylmalate dehydratase large subunit: leuC (ING2E5B_0724); 3-isopropylmalate/(R)-2-methylmalate dehydratase small subunit: leuD (ING2E5B_0725). Then: (2R,3S)-3-Isopropylmalate <=> 2-Isopropylmaleate + H2O (R04001, EC 4.2.1.33). Catalysed by 3-isopropylmalate/(R)-2-methylmalate dehydratase large subunit: leuC; 3-isopropylmalate/(R)-2-methylmalate dehydratase small subunit: leuD.
Step 3: (2R,3S)-3-Isopropylmalate => 4-Methyl-2-oxopentanoate. (2R,3S)-3-Isopropylmalate + NAD+ <=> (2S)-2-Isopropyl-3-oxosuccinate + NADH + H+ (R04426, EC 1.1.1.85). Catalysed by 3-isopropylmalate dehydrogenase: leuB (ING2E5B_0727). Then: 4-Methyl-2-oxopentanoate + CO2 <=> (2S)-2-Isopropyl-3-oxosuccinate (R01652). Non-enzymatic.

## dTDP-L-Rha biosynthesis, Glc-1P => dTDP-L-Rha (module M00793, complete in this genome)
Step 1: D-Glucose 1-phosphate <=> dTDP-glucose. dTTP + D-Glucose 1-phosphate <=> Diphosphate + dTDP-glucose (R02328, EC 2.7.7.24). Catalysed by glucose-1-phosphate thymidylyltransferase: rmlA1 (ING2E5B_0185).
Step 2: dTDP-glucose <=> dTDP-4-oxo-6-deoxy-D-glucose. dTDP-glucose <=> dTDP-4-oxo-6-deoxy-D-glucose + H2O (R06513, EC 4.2.1.46). Catalysed by dTDP-glucose 4,6-dehydratase: rfbB (ING2E5B_0187).
Step 3: dTDP-4-oxo-6-deoxy-D-glucose <=> dTDP-4-dehydro-beta-L-rhamnose (R06514, EC 5.1.3.13). Catalysed by dTDP-4-dehydrorhamnose 3,5-epimerase: rmlC (ING2E5B_0186).
Step 4: dTDP-4-dehydro-beta-L-rhamnose <=> dTDP-L-rhamnose. Reaction R02777.

## Riboflavin biosynthesis, plants and bacteria, GTP => riboflavin/FMN/FAD (module M00125, partly present)
Step 1: GTP <=> 2,5-Diamino-6-(5-phospho-D-ribosylamino)pyrimidin-4(3H)-one. GTP + 4 H2O <=> Formate + 2,5-Diamino-6-(5-phospho-D-ribosylamino)pyrimidin-4(3H)-one + 2 Orthophosphate (R00425, EC 3.5.4.25). Catalysed by 3,4-dihydroxy 2-butanone 4-phosphate synthase / GTP cyclohydrolase II: ribBA (ING2E5B_0965).
Step 2: 2,5-Diamino-6-(5-phospho-D-ribosylamino)pyrimidin-4(3H)-one <=> 5-Amino-6-(5'-phosphoribosylamino)uracil. 2,5-Diamino-6-(5-phospho-D-ribosylamino)pyrimidin-4(3H)-one + H2O <=> 5-Amino-6-(5'-phosphoribosylamino)uracil + Ammonia (R03459, EC 3.5.4.26). Catalysed by diaminohydroxyphosphoribosylaminopyrimidine deaminase / 5-amino-6-(5-phosphoribosylamino)uracil reductase: ING2E5B_2032.
Step 3: 5-Amino-6-(5'-phosphoribosylamino)uracil <=> 5-Amino-6-(5'-phospho-D-ribitylamino)uracil. 5-Amino-6-(5'-phospho-D-ribitylamino)uracil + NADP+ <=> 5-Amino-6-(5'-phosphoribosylamino)uracil + NADPH + H+ (R03458, EC 1.1.1.193). Catalysed by diaminohydroxyphosphoribosylaminopyrimidine deaminase / 5-amino-6-(5-phosphoribosylamino)uracil reductase: ING2E5B_2032.
Step 4: 5-Amino-6-(5'-phospho-D-ribitylamino)uracil <=> 5-Amino-6-(1-D-ribitylamino)uracil. Reaction R07280.
Step 5: New starting compound: D-Ribulose 5-phosphate <=> L-3,4-Dihydroxybutan-2-one 4-phosphate. D-Ribulose 5-phosphate <=> L-3,4-Dihydroxybutan-2-one 4-phosphate + Formate (R07281, EC 4.1.99.12). Catalysed by 3,4-dihydroxy 2-butanone 4-phosphate synthase / GTP cyclohydrolase II: ribBA.
Step 6: 5-Amino-6-(1-D-ribitylamino)uracil + L-3,4-Dihydroxybutan-2-one 4-phosphate <=> 6,7-Dimethyl-8-(D-ribityl)lumazine. 5-Amino-6-(1-D-ribitylamino)uracil + L-3,4-Dihydroxybutan-2-one 4-phosphate <=> 6,7-Dimethyl-8-(D-ribityl)lumazine + 2 H2O + Orthophosphate (R04457, EC 2.5.1.78). Catalysed by 6,7-dimethyl-8-ribityllumazine synthase: ribH (ING2E5B_0362).
Step 7: 6,7-Dimethyl-8-(D-ribityl)lumazine <=> Riboflavin. 2 6,7-Dimethyl-8-(D-ribityl)lumazine <=> Riboflavin + 5-Amino-6-(1-D-ribitylamino)uracil (R00066, EC 2.5.1.9). Catalysed by riboflavin synthase: ING2E5B_2406.
Step 8: Riboflavin <=> FMN. ATP + Riboflavin <=> ADP + FMN (R00549, EC 2.7.1.26). Catalysed by riboflavin kinase / FMN adenylyltransferase: ING2E5B_0017.
Step 9: FMN <=> FAD. ATP + FMN <=> Diphosphate + FAD (R00161, EC 2.7.7.2). Catalysed by riboflavin kinase / FMN adenylyltransferase: ING2E5B_0017.

## C5 isoprenoid biosynthesis, non-mevalonate pathway (module M00096, partly present)
Step 1: D-Glyceraldehyde 3-phosphate + Pyruvate <=> 1-Deoxy-D-xylulose 5-phosphate. Pyruvate + D-Glyceraldehyde 3-phosphate <=> 1-Deoxy-D-xylulose 5-phosphate + CO2 (R05636, EC 2.2.1.7). Catalysed by 1-deoxy-D-xylulose-5-phosphate synthase: dxs (ING2E5B_1127).
Step 2: 1-Deoxy-D-xylulose 5-phosphate <=> 2-C-Methyl-D-erythritol 4-phosphate. 2-C-Methyl-D-erythritol 4-phosphate + NADP+ <=> 1-Deoxy-D-xylulose 5-phosphate + NADPH + H+ (R05688, EC 1.1.1.267). Catalysed by 1-deoxy-D-xylulose-5-phosphate reductoisomerase: dxr (ING2E5B_0392).
Step 3: 2-C-Methyl-D-erythritol 4-phosphate <=> 4-(Cytidine 5'-diphospho)-2-C-methyl-D-erythritol. 2-C-Methyl-D-erythritol 4-phosphate + CTP <=> 4-(Cytidine 5'-diphospho)-2-C-methyl-D-erythritol + Diphosphate (R05633, EC 2.7.7.60). Catalysed by 2-C-methyl-D-erythritol 4-phosphate cytidylyltransferase: ispD (ING2E5B_0075).
Step 4: 4-(Cytidine 5'-diphospho)-2-C-methyl-D-erythritol <=> 2-Phospho-4-(cytidine 5'-diphospho)-2-C-methyl-D-erythritol. 4-(Cytidine 5'-diphospho)-2-C-methyl-D-erythritol + ATP <=> 2-Phospho-4-(cytidine 5'-diphospho)-2-C-methyl-D-erythritol + ADP (R05634, EC 2.7.1.148). Catalysed by 4-diphosphocytidyl-2-C-methyl-D-erythritol kinase: ispE (ING2E5B_1291).
Step 5: 2-Phospho-4-(cytidine 5'-diphospho)-2-C-methyl-D-erythritol <=> 2-C-Methyl-D-erythritol 2,4-cyclodiphosphate. 2-Phospho-4-(cytidine 5'-diphospho)-2-C-methyl-D-erythritol <=> 2-C-Methyl-D-erythritol 2,4-cyclodiphosphate + CMP (R05637, EC 4.6.1.12). Catalysed by 2-C-methyl-D-erythritol 2,4-cyclodiphosphate synthase: ispF (ING2E5B_2066).
Step 6: 2-C-Methyl-D-erythritol 2,4-cyclodiphosphate <=> 1-Hydroxy-2-methyl-2-butenyl 4-diphosphate. 2-C-Methyl-D-erythritol 2,4-cyclodiphosphate + 2 Reduced ferredoxin <=> 1-Hydroxy-2-methyl-2-butenyl 4-diphosphate + H2O + 2 Oxidized ferredoxin (R08689, EC 1.17.7.1). Catalysed by (E)-4-hydroxy-3-methylbut-2-enyl-diphosphate synthase: ispG (ING2E5B_2316). Alternatively: 1-Hydroxy-2-methyl-2-butenyl 4-diphosphate + H2O + Oxidized flavodoxin <=> 2-C-Methyl-D-erythritol 2,4-cyclodiphosphate + Reduced flavodoxin (R10859, EC 1.17.7.3). Catalysed by (E)-4-hydroxy-3-methylbut-2-enyl-diphosphate synthase: ispG.
Step 7: 1-Hydroxy-2-methyl-2-butenyl 4-diphosphate <=> Isopentenyl diphosphate. 1-Hydroxy-2-methyl-2-butenyl 4-diphosphate + 2 Reduced ferredoxin + 2 H+ <=> Isopentenyl diphosphate + 2 Oxidized ferredoxin + H2O (R05884, EC 1.17.7.4). Catalysed by 4-hydroxy-3-methylbut-2-en-1-yl diphosphate reductase: ispH (ING2E5B_1563).
Step 8: Isopentenyl diphosphate <=> Dimethylallyl diphosphate. Reaction R01123.

## Threonine biosynthesis, aspartate => homoserine => threonine (module M00018, partly present)
Step 1: L-Aspartate <=> 4-Phospho-L-aspartate. Reaction R00480 (ING2E5B_0028, thrA), as in step 1 of module M00527.
Step 2: 4-Phospho-L-aspartate <=> L-Aspartate 4-semialdehyde. Reaction R02291 (asd), as in step 2 of module M00527.
Step 3: L-Aspartate 4-semialdehyde <=> L-Homoserine. L-Homoserine + NAD+ <=> L-Aspartate 4-semialdehyde + NADH + H+ (R01773, EC 1.1.1.3). Catalysed by bifunctional aspartokinase / homoserine dehydrogenase 1: thrA. Alternatively: L-Homoserine + NADP+ <=> L-Aspartate 4-semialdehyde + NADPH + H+ (R01775, EC 1.1.1.3). Catalysed by bifunctional aspartokinase / homoserine dehydrogenase 1: thrA.
Step 4: L-Homoserine <=> O-Phospho-L-homoserine. Reaction R01771.
Step 5: O-Phospho-L-homoserine <=> L-Threonine. O-Phospho-L-homoserine + H2O <=> L-Threonine + Orthophosphate (R01466, EC 4.2.3.1). Catalysed by threonine synthase: thrC (ING2E5B_2219).

## Glyoxylate cycle (module M00012, partly present)
Step 1: Acetyl-CoA + Oxaloacetate <=> Citrate. Citrate + CoA <=> Acetyl-CoA + H2O + Oxaloacetate (R00351, EC 2.3.3.5). Catalysed by 2-methylcitrate synthase: ING2E5B_1672.
Step 2: Citrate <=> cis-Aconitate. Citrate <=> cis-Aconitate + H2O (R01325, EC 4.2.1.3). Catalysed by aconitate hydratase A / 2-methylisocitrate dehydratase: aco2 (ING2E5B_1674).
Step 3: cis-Aconitate <=> Isocitrate. Isocitrate <=> cis-Aconitate + H2O (R01900, EC 4.2.1.3). Catalysed by aconitate hydratase A / 2-methylisocitrate dehydratase: aco2.
Step 4: Isocitrate <=> Glyoxylate. Reaction R00479.
Step 5: Acetyl-CoA + Glyoxylate => (S)-Malate. Reaction R00472 or R00473 then R10612.
Step 6: (S)-Malate <=> Oxaloacetate. (S)-Malate + NAD+ <=> Oxaloacetate + NADH + H+ (R00342, EC 1.1.1.37). Catalysed by malate dehydrogenase: mdh (ING2E5B_1765).

## Ornithine-ammonia cycle (module M00978, partly present)
Step 1: Ammonia <=> L-Glutamine. ATP + L-Glutamate + Ammonia <=> ADP + Orthophosphate + L-Glutamine (R00253, EC 6.3.1.2). Catalysed by glutamine synthetase: glnA1 (ING2E5B_1876), glnA3 (ING2E5B_1880).
Step 2: L-Glutamine <=> Carbamoyl phosphate. 2 ATP + L-Glutamine + HCO3- + H2O <=> 2 ADP + Orthophosphate + L-Glutamate + Carbamoyl phosphate (R00575, EC 6.3.5.5). Catalysed by carbamoyl-phosphate synthase small subunit: CPA1 (ING2E5B_1107).
Step 3: Carbamoyl phosphate <=> L-Citrulline. Reaction R01398.
Step 4: L-Citrulline <=> N-(L-Arginino)succinate. ATP + L-Citrulline + L-Aspartate <=> AMP + Diphosphate + N-(L-Arginino)succinate (R01954, EC 6.3.4.5). Catalysed by argininosuccinate synthase: argG (ING2E5B_0153).
Step 5: N-(L-Arginino)succinate <=> L-Arginine. N-(L-Arginino)succinate <=> Fumarate + L-Arginine (R01086, EC 4.3.2.1). Catalysed by argininosuccinate lyase: argH (ING2E5B_0147).
Step 6: L-Arginine <=> CO2 + Ammonia. Reaction R13308.

## C10-C20 isoprenoid biosynthesis, bacteria (module M00364, partly present)
Step 1: Dimethylallyl diphosphate + Isopentenyl diphosphate <=> Geranyl diphosphate. Dimethylallyl diphosphate + Isopentenyl diphosphate <=> Diphosphate + Geranyl diphosphate (R01658, EC 2.5.1.1). Catalysed by geranylgeranyl diphosphate synthase, type II: ING2E5B_1641.
Step 2: Geranyl diphosphate + Isopentenyl diphosphate <=> trans,trans-Farnesyl diphosphate. Geranyl diphosphate + Isopentenyl diphosphate <=> Diphosphate + trans,trans-Farnesyl diphosphate (R02003, EC 2.5.1.10). Catalysed by geranylgeranyl diphosphate synthase, type II: ING2E5B_1641.
Step 3: trans,trans-Farnesyl diphosphate + Isopentenyl diphosphate <=> Geranylgeranyl diphosphate. trans,trans-Farnesyl diphosphate + Isopentenyl diphosphate <=> Diphosphate + Geranylgeranyl diphosphate (R02061, EC 2.5.1.29). Catalysed by geranylgeranyl diphosphate synthase, type II: ING2E5B_1641.

## Pantothenate biosynthesis, valine/L-aspartate => pantothenate (module M00119, partly present)
Step 1: L-Valine <=> 3-Methyl-2-oxobutanoic acid. Reaction R01214 (ilvE), as in step 5 of module M00019.
Step 2: 3-Methyl-2-oxobutanoic acid <=> 2-Dehydropantoate. 5,10-Methylenetetrahydrofolate + 3-Methyl-2-oxobutanoic acid + H2O <=> Tetrahydrofolate + 2-Dehydropantoate (R01226, EC 2.1.2.11). Catalysed by 3-methyl-2-oxobutanoate hydroxymethyltransferase: panB (ING2E5B_1042).
Step 3: 2-Dehydropantoate <=> (R)-Pantoate. Reaction R02472.
Step 4: New starting compound: L-Aspartate <=> beta-Alanine. Reaction R00489.
Step 5: (R)-Pantoate + beta-Alanine <=> Pantothenate. ATP + (R)-Pantoate + beta-Alanine <=> AMP + Diphosphate + Pantothenate (R02473, EC 6.3.2.1). Catalysed by pantoate--beta-alanine ligase: panC (ING2E5B_1893).

## Further reactions
  Isochorismate <=> 2-Succinyl-5-enolpyruvyl-6-hydroxy-3-cyclohexene-1-carboxylate. Isochorismate + 2-Oxoglutarate <=> 2-Succinyl-5-enolpyruvyl-6-hydroxy-3-cyclohexene-1-carboxylate + CO2 (R08165, EC 2.2.1.9). Catalysed by 2-succinyl-5-enolpyruvyl-6-hydroxy-3-cyclohexene-1-carboxylate synthase: menD (ING2E5B_1932).
  2-Succinylbenzoyl-CoA <=> 1,4-Dihydroxy-2-naphthoyl-CoA. 2-Succinylbenzoyl-CoA <=> 1,4-Dihydroxy-2-naphthoyl-CoA + H2O (R07263, EC 4.1.3.36). Catalysed by naphthoate synthase: menB (ING2E5B_1933).
  L-Glutamate <=> L-Glutamyl-tRNA(Glu). tRNA(Glu) + L-Glutamate + ATP <=> L-Glutamyl-tRNA(Glu) + Diphosphate + AMP (R05578, EC 6.1.1.17). Catalysed by glutamyl-tRNA synthetase: gltX (ING2E5B_1905).
  Hydroxymethylbilane <=> Uroporphyrinogen III. Hydroxymethylbilane <=> Uroporphyrinogen III + H2O (R03165, EC 4.2.1.75). Catalysed by uroporphyrinogen-III synthase: hemD (ING2E5B_0170).
  Hydrogen peroxide <=> Oxygen. 2 Hydrogen peroxide <=> Oxygen + 2 H2O (R00009, EC 1.11.1.6). Catalysed by catalase: katA (ING2E5B_0119), katE (ING2E5B_0556).
  Glyoxylate + L-Glutamate <=> 2-Oxoglutarate + Glycine. Glycine + 2-Oxoglutarate <=> Glyoxylate + L-Glutamate (R00372, EC 2.6.1.-). Catalysed by 2-aminoadipate transaminase: ING2E5B_1665.
  Glycine <=> L-Serine. 5,10-Methylenetetrahydrofolate + Glycine + H2O <=> Tetrahydrofolate + L-Serine (R00945, EC 2.1.2.1). Catalysed by glycine hydroxymethyltransferase: glyA (ING2E5B_0190).
  Glycine <=> Ammonia. Glycine + Tetrahydrofolate + NAD+ <=> 5,10-Methylenetetrahydrofolate + Ammonia + CO2 + NADH + H+ (R01221, EC 1.4.1.27). Catalysed by glycine cleavage system P protein (glycine dehydrogenase): gcvP (ING2E5B_1049); glycine cleavage system T protein (aminomethyltransferase): gcvT (ING2E5B_1630).
  Demethylmenaquinol <=> Menaquinol. Demethylmenaquinol + S-Adenosyl-L-methionine <=> Menaquinol + S-Adenosyl-L-homocysteine (R09736, EC 2.1.1.163). Catalysed by demethylmenaquinone methyltransferase / 2-methoxy-6-polyprenyl-1,4-benzoquinol methylase: ubiE (ING2E5B_1948).
  2-Methoxy-6-all-trans-polyprenyl-1,4-benzoquinol <=> 5-Methoxy-2-methyl-3-(all-trans-polyprenyl)benzene-1,4-diol. S-Adenosyl-L-methionine + 2-Methoxy-6-all-trans-polyprenyl-1,4-benzoquinol <=> S-Adenosyl-L-homocysteine + 5-Methoxy-2-methyl-3-(all-trans-polyprenyl)benzene-1,4-diol (R09737, EC 2.1.1.201). Catalysed by demethylmenaquinone methyltransferase / 2-methoxy-6-polyprenyl-1,4-benzoquinol methylase: ubiE.
  D-Mannose 6-phosphate <=> D-Mannose 1-phosphate (R01818, EC 5.4.2.8). Catalysed by phosphomannomutase: glmM (ING2E5B_2446).
  D-Mannose 1-phosphate <=> GDP-mannose. GTP + D-Mannose 1-phosphate <=> Diphosphate + GDP-mannose (R00885, EC 2.7.7.13). Catalysed by mannose-1-phosphate guanylyltransferase: ING2E5B_1881.
